Path2Models BMID000000142678: Naphthalene degradation
Organism: Desulfovibrio hydrothermalis AM13 = DSM 14728
2 reactions and 1 gene.
The model assigns no subsystems; reactions are grouped by the KEGG pathway of their KEGG reaction, so a group may be only a fragment of its pathway. Arrows are two-way because the pipeline did not curate directions.

reaction | equation | compartment | EC | gene rule | PMID
1-hydroxymethylnaphthalene:NAD+ oxidoreductase | H(+) + NADH(2-) + 1-naphthaldehyde ⇌ (1-naphthyl)methanol + NAD(+) | intracellular | 1.1.1.1 | DESAM_20447 | -
(2-naphthyl)methanol:NAD+ oxidoreductase | H(+) + NADH(2-) + 2-naphthaldehyde ⇌ (2-naphthyl)methanol + NAD(+) | intracellular | 1.1.1.1, 1.1.1.90 | DESAM_20447 | -